One subsystem of AGORA2 Staphylococcus haemolyticus JCSC1435, a genome-scale metabolic model of Staphylococcus haemolyticus JCSC1435, version 2.01: 4 reactions and 4 genes.

1. L-Glutamate 5-Semialdehyde Dehydratase (Spontaneous)
   L-Glutamate 5-semialdehyde -> 1-Pyrroline-5-carboxylate + H2O + H+  (cytosol)
   Rhea 28237; KEGG R03314; MetaNetX MNXR99897

2. L Citrulline N5 carbamoyldihydrolase
   L-citrulline + H2O + 2 H+ <-> CO2 + Ammonium + Ornithine  (cytosol)
   Genes: g.652.peg.1769 or g.652.peg.423
   MetaNetX MNXR93673

3. ornithine carbamoyltransferase, EC 2.1.3.3
   Carbamoyl phosphate + Ornithine <-> L-citrulline + H+ + phosphate  (cytosol)
   Genes: 279808.8.249_21.peg
   MetaNetX MNXR51003

4. Ornithine Decarboxylase, EC 4.1.1.17
   H+ + Ornithine -> CO2 + Putrescine  (cytosol)
   Genes: g.652.peg.310
   Rhea 22967; KEGG R00670; MetaNetX MNXR102209

Genes: g.652.peg.1769, g.652.peg.423, 279808.8.249_21.peg, g.652.peg.310

Subsystem: Urea cycle